Roseibacterium-elongatum (paromita98/RECONSTRUCTION-OF-GENOME-SCALE-METABOLIC-MODEL): inosine-5'-phosphate biosynthesis III
Organism: Roseicyclus elongatus
8 reactions and 4 genes.

1. N6-(1,2-dicarboxyethyl)AMP AMP-lyase (fumarate-forming) (rxn00800_c0), EC 4.3.2.2
   Adenylosuccinate ⇌ AMP + Fumarate  (cytosol)
   Genes: NZ_CP004372_1_3155580_3156869
   KEGG R01083; MetaNetX MNXR95493

2. 1-(5'-Phosphoribosyl)-5-amino-4-(N-succinocarboxamide)-imidazole AMP-lyase (rxn03136_c0), EC 4.3.2.2
   SAICAR ⇌ H+ + Fumarate + AICAR  (cytosol)
   Genes: NZ_CP004372_1_3155580_3156869
   MetaNetX MNXR95494

3. IMP 1,2-hydrolase (decyclizing) (rxn00832_c0), EC 3.5.4.10
   H2O + IMP ⇌ FAICAR  (cytosol)
   Genes: NZ_CP004372_1_796023_797597
   KEGG R01127; MetaNetX MNXR100783

4. 5-amino-1-(5-phospho-D-ribosyl)imidazole:carbon-dioxide ligase (ADP-forming) (rxn05114_c0), EC 6.3.4.18
   ATP + H2CO3 + AIR → Phosphate + H+ + ADP + 5-phosphoribosyl-5-carboxyaminoimidazole  (cytosol)
   Genes: NZ_CP004372_1_1894464_1893451
   KEGG R07404; MetaNetX MNXR111053

5. 5-carboxyamino-1-(5-phospho-D-ribosyl)imidazole carboxymutase (rxn05115_c0), EC 5.4.99.18
   5-phosphoribosyl-5-carboxyaminoimidazole ⇌ 5'-Phosphoribosyl-4-carboxy-5-aminoimidazole  (cytosol)
   KEGG R07405; MetaNetX MNXR95645

6. 1-(5-Phosphoribosyl)-5-amino-4-carboxyimidazole:L-aspartate ligase (ADP-forming) (rxn03147_c0), EC 6.3.2.6
   ATP + L-Aspartate + 5'-Phosphoribosyl-4-carboxy-5-aminoimidazole → Phosphate + H+ + ADP + SAICAR  (cytosol)
   Genes: NZ_CP004372_1_2467391_2468113
   MetaNetX MNXR103158

7. NCAIR synthetase and NCAIR mutase (rxn05229_c0), EC 6.3.4.18
   ATP + H2CO3 + AIR → Phosphate + H+ + ADP + 5'-Phosphoribosyl-4-carboxy-5-aminoimidazole  (cytosol)
   Genes: NZ_CP004372_1_1894464_1893451

8. phosphoribosylaminoimidazole carboxylase (ATP-dependent) (rxn10053_c0), EC 6.3.4.18
   H2O + CO2 + ATP + AIR → Phosphate + 2 H+ + ADP + 5'-Phosphoribosyl-4-carboxy-5-aminoimidazole  (cytosol)
   Genes: NZ_CP004372_1_1894464_1893451